Galactose metabolism in Streptococcus dysgalactiae subsp. equisimilis
Subsystem of 119602.564 (emmamglass/PATHGENN), a genome-scale metabolic model of Streptococcus dysgalactiae subsp. equisimilis. It holds 16 reactions and 28 genes.
The model file names no subsystems; reactions are grouped by the subsystem or pathway that their identifiers have in BiGG, VMH, KEGG or MetaCyc, so a group may be only a fragment of its pathway.
Identifiers like erm:EYR00_14535 are KEGG genes, often of other species, which seem to stand in for this genome's matching genes.

1. Protein-N(pai)-phosphohistidine:sugar N(pai)-phosphotransferase (rxn15459_c), EC 2.7.1.69
   beta-Lactose + Protein N-pros-phosphohistidine <-> Lactose-6-phosphate + Protein histidine  (cytosol)
   Genes: erm:EYR00_14535 or sha:SH0846 or smu:SMU_1492 or lhf:JCM16775_1974 or eft:M395_00605

2. Protein-N(pai)-phosphohistidine:sugar N(pai)-phosphotransferase (rxn06934_c), EC 2.7.1.69
   Dulcose + Protein N-pros-phosphohistidine <-> Galactitol 1-phosphate + Protein histidine  (cytosol)
   Genes: laca:LAC1533_1953 or ecas:ECBG_02367 or sds:SDEG_0305 or mfun:GXM21_12430 or sds:SDEG_0307 or sda:GGS_0294

3. Protein-N(pai)-phosphohistidine:N-Acetyl-D-galactosamine N(pai)-phosphotransferase (rxn15728_c), EC 2.7.1.69
   N-Acetyl-beta-D-galactosamine + Protein N-pros-phosphohistidine <-> N-Acetyl-D-galactosamine 6-phosphate + Protein histidine  (cytosol)
   Genes: sda:GGS_0623 or sds:SDEG_0645 or spg:SpyM3_0445 or sda:GGS_0619

4. Protein-N(Pai)-Phosphohistidine:D-Galactosamine N(Pai)-Phosphotransferase (rxn11879_c), EC 2.7.1.69
   D-Chondrosamine + Protein N-pros-phosphohistidine <-> D-Galactosamine 6-phosphate + Protein histidine  (cytosol)
   Genes: sda:GGS_0623

5. D-Galactose 6-phosphate ketol-isomerase (rxn02318_c), EC 5.3.1.26
   6-Phospho-D-galactose <-> D-Tagatose 6-phosphate  (cytosol)
   Genes: sdg:SDE12394_08785 or sdc:SDSE_1857

6. ATP:D-tagatose-6-phosphate 1-phosphotransferase (rxn33087_c), EC 2.7.1.11, 2.7.1.144, 2.7.1.56
   ATP + D-Tagatose 6-phosphate <-> ADP + H+ + D-Tagatose 1,6-biphosphate  (cytosol)
   Genes: sda:GGS_1584 or sds:SDEG_1095

7. D-Tagatose 1,6-Bisphosphate D-Glyceraldehyde-3-Phosphate-Lyase (Glycerone-Phosphate-Forming) (rxn00787_c), EC 4.1.2.40
   D-Tagatose 1,6-biphosphate <-> Glycerone-phosphate + Glyceraldehyde3-phosphate  (cytosol)
   Genes: sus:Acid_1436 or sda:GGS_0654 or sdc:SDSE_1854

8. CTP:D-Tagatose 6-phosphate 1-phosphotransferase (rxn32803_c), EC 2.7.1.11
   CTP + D-Tagatose 6-phosphate <-> H+ + CDP + D-Tagatose 1,6-biphosphate  (cytosol)
   Genes: sds:SDEG_1095

9. ITP:D-Tagatose 6-phosphate 1-phosphotransferase (rxn32571_c), EC 2.7.1.11
   ITP + D-Tagatose 6-phosphate <-> IDP + H+ + D-Tagatose 1,6-biphosphate  (cytosol)
   Genes: sds:SDEG_1095

10. UTP:D-Tagatose 6-phosphate 1-phosphotransferase (rxn32492_c), EC 2.7.1.11
   UTP + D-Tagatose 6-phosphate <-> UDP + H+ + D-Tagatose 1,6-biphosphate  (cytosol)
   Genes: sds:SDEG_1095

11. Sucrose Alpha-Glucohydrolase (rxn33488_c), EC 3.2.1.10, 3.2.1.20, 3.2.1.26
   H2O + Sucrose <-> D-Fructose + ALPHA-D-GLUCOSE  (cytosol)
   Genes: tur:AT726_07565 or sdq:SDSE167_1958 or sds:SDEG_1872

12. Stachyose Fructohydrolase (rxn33560_c), EC 3.2.1.26
   Stachyose + H2O <-> Manninotriose + D-Fructose  (cytosol)
   Genes: sds:SDEG_1872

13. Raffinose Fructohydrolase (rxn31954_c), EC 3.2.1.26
   Melitose + H2O <-> Melibiose + D-Fructose  (cytosol)
   Genes: sds:SDEG_1872

14. Lactose galactohydrolase (rxn35560_c), EC 3.2.1.108
   H2O + beta-Lactose <-> beta D-Galactose + ALPHA-D-GLUCOSE  (cytosol)
   Genes: sdg:SDE12394_08230

15. 4-epimerase (rxn38829_c), EC 5.1.3.2
   UDP-glucose <-> UDP-galactose  (cytosol)
   Genes: sds:SDEG_0763

16. UDPglucose:alpha-D-galactose-1-phosphate uridylyltransferase (rxn00701_c), EC 2.7.7.12
   D-Galactose 1-phosphate + UDP-glucose <-> UDP-galactose + Glucose-1-phosphate  (cytosol)
   Genes: eft:M395_05460

Genes: erm:EYR00_14535, sha:SH0846, smu:SMU_1492, lhf:JCM16775_1974, eft:M395_00605, laca:LAC1533_1953, ecas:ECBG_02367, sds:SDEG_0305, mfun:GXM21_12430, sds:SDEG_0307, sda:GGS_0294, sdg:SDE12394_08785, sdc:SDSE_1857, sus:Acid_1436, sda:GGS_0654, sdc:SDSE_1854, sda:GGS_0623, sds:SDEG_0645, spg:SpyM3_0445, sda:GGS_0619, tur:AT726_07565, sdq:SDSE167_1958, sds:SDEG_1872, sda:GGS_1584, sds:SDEG_1095, sds:SDEG_0763, sdg:SDE12394_08230, eft:M395_05460